One subsystem of 1260918.5 (emmamglass/ProbioticsAndWomensHealth), a genome-scale metabolic model of Mycobacterium fragae: 11 reactions and 16 genes.
The model file names no subsystems; reactions are grouped by the subsystem or pathway that their identifiers have in BiGG, VMH, KEGG or MetaCyc, so a group may be only a fragment of its pathway.
Identifiers like amd:AMED_0106 are KEGG genes, often of other species, which seem to stand in for this genome's matching genes.

1. (5-Glutamyl)-peptide:amino-acid 5-glutamyltransferase, EC 2.3.2.2
   R-S-Glutathione + H2O ⇌ R-S-Cysteinylglycine + L-Glutamate  (cytosol)
   Genes: amd:AMED_0106 or mhad:B586_05195

2. Glutathione Gamma-Glutamylaminopeptidase, EC 2.3.2.2, 3.4.19.13
   H2O + GSH ⇌ L-Glutamate + Cys-Gly  (cytosol)
   Genes: amd:AMED_0106 or mhad:B586_05195

3. Gamma-Glutamylcysteine Synthetase, EC 6.3.2.2
   ATP + L-Glutamate + L-Cysteine → gamma-Glutamylcysteine + ADP + Phosphate + H+  (cytosol)
   Genes: req:REQ_04660 or mnv:MNVI_14060 or fra:Francci3_2911 or mxe:MYXE_43730 or actn:L083_6429

4. (5-L-Glutamyl)-L-amino-acid 5-glutamyltransferase (cyclizing), EC 2.3.2.4
   gamma-Glutamylcysteine → 5-Oxoproline + L-Cysteine  (cytosol)
   Genes: tsn:W908_04880 or mey:TM49_01910

5. L-cysteinylglycine dipeptidase, EC 3.4.11.1, 3.4.11.2, 3.4.11.23
   Cys-Gly + H2O ⇌ L-Cysteine + Glycine  (cytosol)
   Genes: mnv:MNVI_01820 or mxe:MYXE_21350

6. Cytosol Aminopeptidase, EC 3.4.11.1, 3.4.11.2, 3.4.11.23
   R-S-Cysteinylglycine + H2O ⇌ Glycine + R-S-Alanine  (cytosol)
   Genes: mnv:MNVI_01820 or mxe:MYXE_21350

7. (5-L-Glutamyl)-L-amino-acid 5-glutamyltransferase (cyclizing), EC 2.3.2.4
   (5-L-Glutamyl)-L-amino acid ⇌ 5-Oxoproline + L-Amino acid  (cytosol)
   Genes: tsn:W908_04880 or mey:TM49_01910

8. Glutathione:L-Amino-Acid 5-Glutamyltransferase, EC 2.3.2.2
   L-Amino acid + GSH ⇌ (5-L-Glutamyl)-L-amino acid + Cys-Gly  (cytosol)
   Genes: amd:AMED_0106 or mhad:B586_05195

9. Isocitrate Dehydrogenase (Nadp+), EC 1.1.1.42
   NADP + Isocitrate → NADPH + CO2 + 2-Oxoglutarate  (cytosol)
   Genes: mxe:MYXE_38070 or mhad:B586_02045

10. Glutathione Reductase (Nadph), EC 1.6.4.2, 1.8.1.7
   Oxidized glutathione + NADPH + H+ ⇌ NADP + 2 GSH  (cytosol)
   Genes: mzh:Mzhil_1631 or llm:llmg_2331

11. GLUTATHIONE PEROXIDASE 6, EC 1.11.1.9
   H2O2 + 2 GSH → 2 H2O + Oxidized glutathione  (cytosol)
   Genes: mnv:MNVI_11010

Subsystem: Glutathione metabolism